AGORA 1.03 Weissella paramesenteroides ATCC 33313: Nucleotide salvage pathway
Organism: Weissella paramesenteroides ATCC 33313
4 reactions and 5 genes.

1. Adenine Phosphoribosyltransferase (ADPT), EC 2.4.2.7, 2.4.2.8
   Adenine + 5-Phospho-alpha-D-ribose 1-diphosphate -> AMP + Diphosphate  (cytosol)
   Genes: 585506.3.peg.202

2. Guanine Phosphoribosyltransferase (GUAPRT), EC 2.4.2.22, 2.4.2.7, 2.4.2.8
   Guanine + 5-Phospho-alpha-D-ribose 1-diphosphate -> GMP + Diphosphate  (cytosol)
   Genes: 585506.3.peg.1374 or 585506.3.peg.1820

3. Hypoxanthine Phosphoribosyltransferase (Hypoxanthine) (HXPRT), EC 2.4.2.8
   Hypoxanthine + 5-Phospho-alpha-D-ribose 1-diphosphate -> IMP + Diphosphate  (cytosol)
   Genes: 585506.3.peg.1374 or 585506.3.peg.1820

4. uracil phosphoribosyltransferase (UPPRT), EC 2.4.2.9
   5-Phospho-alpha-D-ribose 1-diphosphate + uracil -> Diphosphate + UMP  (cytosol)
   Genes: 585506.3.peg.365 or (585506.3.peg.365 and 585506.3.peg.865)

Genes: 585506.3.peg.202, 585506.3.peg.1374, 585506.3.peg.1820, 585506.3.peg.365, 585506.3.peg.865